# Cardiolipin Biosynthesis CL(a-15:0/a-17:0/i-18:0/23:0) (SMP0419418)

Organism: Mus musculus
Category: Metabolite Pathway / Metabolic

## Description
Cardiolipin (CL) is an important component of the inner mitochondrial membrane where it constitutes about 20% of the total lipid composition. It is essential for the optimal function of numerous enzymes that are involved in mitochondrial energy metabolism (Wikipedia). Cardiolipin biosynthesis occurs mainly in the mitochondria, but there also exists an alternative synthesis route for CDP-diacylglycerol that takes place in the endoplasmic reticulum. This second route may supplement this pathway. All membrane-localized enzymes are coloured dark green in the image. First, dihydroxyacetone phosphate (or glycerone phosphate) from glycolysis is used by the cytosolic enzyme glycerol-3-phosphate dehydrogenase [NAD(+)] to synthesize sn-glycerol 3-phosphate. Second, the mitochondrial outer membrane enzyme glycerol-3-phosphate acyltransferase esterifies an acyl-group to the sn-1 position of sn-glycerol 3-phosphate to form 1-acyl-sn-glycerol 3-phosphate (lysophosphatidic acid or LPA). Third, the enzyme 1-acyl-sn-glycerol-3-phosphate acyltransferase converts LPA into phosphatidic acid (PA or 1,2-diacyl-sn-glycerol 3-phosphate) by esterifying an acyl-group to the sn-2 position of the glycerol backbone. PA is then transferred to the inner mitochondrial membrane to continue cardiolipin synthesis. Fourth, magnesium-dependent phosphatidate cytidylyltransferase catalyzes the conversion of PA into CDP-diacylglycerol. Fifth, CDP-diacylglycerol--glycerol-3-phosphate 3-phosphatidyltransferase synthesizes phosphatidylglycerophosphate (PGP). Sixth, phosphatidylglycerophosphatase and protein-tyrosine phosphatase dephosphorylates PGP to form phosphatidylglycerol (PG). Last, cardiolipin synthase catalyzes the synthesis of cardiolipin by transferring a phosphatidyl group from a second CDP-diacylglycerol to PG. It requires a divalent metal cation cofactor.

## References
PMID 3027100, PMID 3755721, PMID 3015943, PMID 1721057, PMID 16682971, PMID 16141072